One subsystem of AGORA2 Lactobacillus paracasei 32G, a genome-scale metabolic model of Lactobacillus paracasei 32G, version 2.01: 4 reactions and 6 genes.
Reactions are grouped by the subsystem they have in other AGORA2 strains.

reaction | equation | compartment | EC | gene rule | PMID
Adenine Phosphoribosyltransferase | Adenine + 5-Phospho-alpha-D-ribose 1-diphosphate => AMP + Diphosphate | cytoplasm | 2.4.2.7, 2.4.2.8 | WP_003565731.1 or LCA32G_RS08240 | -
Guanine Phosphoribosyltransferase | Guanine + 5-Phospho-alpha-D-ribose 1-diphosphate => GMP + Diphosphate | cytoplasm | 2.4.2.22, 2.4.2.7, 2.4.2.8 | LCA32G_RS12550 | -
Hypoxanthine Phosphoribosyltransferase (Hypoxanthine) | Hypoxanthine + 5-Phospho-alpha-D-ribose 1-diphosphate => IMP + Diphosphate | cytoplasm | 2.4.2.8 | LCA32G_RS12550 | -
uracil phosphoribosyltransferase | 5-Phospho-alpha-D-ribose 1-diphosphate + uracil => Diphosphate + UMP | cytoplasm | 2.4.2.9 | (LCA32G_RS06265 or LCA32G_RS07730 or WP_003564957.1) and LCA32G_RS07730 | -

Subsystem: Nucleotide salvage pathway